One subsystem of AGORA2 Escherichia coli 96 0939, a genome-scale metabolic model of Escherichia coli 96 0939, version 2.01: 13 reactions and 20 genes.

- 2-Dehydro-3-deoxy-D-galactonate 6-phosphate <-> Glyceraldehyde 3-phosphate + Pyruvate in the cytosol. 2-dehydro-3-deoxy-6-phosphogalactonate aldolase (EC 4.1.2.21), encoded by BE40_RS06670. MetaNetX MNXR55208.
- D-Tagatose 1,6-biphosphate <-> Dihydroxyacetone phosphate + Glyceraldehyde 3-phosphate in the cytosol. Tagatose-bisphosphate aldolase (EC 4.1.2.40), encoded by BE40_RS06290. MetaNetX MNXR51075.
- 6-Phospho-D-galactose <-> D-Tagatose 6-phosphate in the cytosol. galactose-6-phosphate isomerase (EC 5.3.1.26), encoded by BE40_RS24025 or WP_000151715.1. MetaNetX MNXR55526.
- Galactitol 1-phosphate + NAD+ <-> H+ + NADH + D-Tagatose 6-phosphate in the cytosol. Galactitol-1-phosphate dehydrogenase (EC 1.1.1.251), encoded by (WP_000844219.1 or BE40_RS12090) or (BE40_RS12090 or WP_000844219.1). MetaNetX MNXR2713.
- Galactitol 1-phosphate + NAD+ <-> L-Tagatose 6-phosphate + NADH in the cytosol. galactitol-1-phosphate:NAD+ oxidoreductase, encoded by BE40_RS12090 or WP_000844219.1.
- 3-Ketolactose + H2O <-> 3-Keto-beta-D-galactose + beta D-glucose in the cytosol. 3-Ketolactose galactohydrolase, encoded by BE40_RS22375 or WP_000177948.1.
- H2O + Lactose -> D-Galactose + D-glucose in the cytosol. b-galactosidase (EC 3.2.1.23), encoded by (WP_000177948.1 or BE40_RS22375) or (BE40_RS22375 or WP_000177948.1). MetaNetX MNXR93705.
- ATP + D-Galactose -> ADP + D-galactopyranose 1-phosphate + H+ in the cytosol. Galactokinase (EC 2.7.1.6), encoded by BE40_RS20405 or WP_000053415.1. MetaNetX MNXR32659.
- D-galactopyranose 1-phosphate + H+ + UTP <-> Diphosphate + UDP-D-galactose(2-) in the cytosol. Galactose-1-Phosphate Uridylyltransferase (EC 2.7.7.10, 2.7.7.64), encoded by BE40_RS20400 or WP_000191541.1. Rhea 14212; KEGG R00502; MetaNetX MNXR100014.
- UDPglucose <-> UDP-D-galactose(2-) in the cytosol. UDPglucose 4-Epimerase (EC 5.1.3.2), encoded by BE40_RS12300 or WP_001265443.1 or BE40_RS20395. KEGG R00291; MetaNetX MNXR105057.
- D-galactopyranose 1-phosphate + UDPglucose <-> D-Glucose 1-phosphate + UDP-D-galactose(2-) in the cytosol. UDPglucose-Hexose-1-Phosphate Uridylyltransferase (EC 2.7.7.12), no gene assigned. KEGG R00955; MetaNetX MNXR105090.
- D-Glucose 1-phosphate + H+ + UTP <-> Diphosphate + UDPglucose in the cytosol. UTP-Glucose-1-Phosphate Uridylyltransferase (EC 2.7.7.9), encoded by WP_000718995.1 or BE40_RS12305 or WP_000183060.1 or BE40_RS16950. MetaNetX MNXR69105.
- 1,4-Lactone + H2O <-> 4-Hydroxyacid + H+ in the cytosol. 1,4-Lactone hydroxyacylhydrolase, encoded by WP_000635546.1.

Genes: BE40_RS06670, BE40_RS24025, WP_000151715.1, BE40_RS20405, WP_000053415.1, BE40_RS20400, WP_000191541.1, WP_000718995.1, BE40_RS12305, WP_000183060.1, BE40_RS16950, WP_000844219.1, BE40_RS12090, BE40_RS22375, WP_000177948.1, WP_000635546.1, BE40_RS06290, BE40_RS12300, WP_001265443.1, BE40_RS20395

Subsystem: Galactose metabolism